One subsystem of Escherichia_coli_K12_SEED_model (yw595/SEED), a genome-scale metabolic model of Escherichia coli K-12: 18 reactions and 17 genes.

1. 5-methyltetrahydrofolate:NAD+ oxidoreductase, EC 1.5.1.20
   NAD + 5-Methyltetrahydrofolate <-> NADH + H+ + 5-10-Methylenetetrahydrofolate  (cytosol)
   Genes: peg.3860

2. 5-methyltetrahydrofolate:NADP+ oxidoreductase, EC 1.5.1.20
   NADP + 5-Methyltetrahydrofolate <-> NADPH + H+ + 5-10-Methylenetetrahydrofolate  (cytosol)
   Genes: peg.3860

3. L-Homoserine:NADP+ oxidoreductase, EC 1.1.1.3
   NADP + L-Homoserine <-> NADPH + H+ + L-Aspartate4-semialdehyde  (cytosol)
   Genes: (peg.2) or (peg.3859)

4. serine O-acetyltransferase, EC 2.3.1.30
   Acetyl-CoA + L-Serine -> CoA + O-Acetyl-L-serine  (cytosol)
   Genes: peg.3543

5. O3-Acetyl-L-serine acetate-lyase (adding hydrogen sulfide), EC 2.5.1.65
   H2S + O-Acetyl-L-serine -> Acetate + H+ + L-Cysteine  (cytosol)
   Genes: (peg.2382) or (peg.2389)

6. O-Acetyl-L-homoserine succinate-lyase (adding cysteine), EC 2.5.1.49
   L-Cysteine + O-Acetyl-L-homoserine <-> Acetate + Cystathionine  (cytosol)
   Genes: peg.3858

7. cysteine synthase (Thiosulfate), EC 4.2.99.8
   H2S2O3 + O-Acetyl-L-serine + trdrd <-> Acetate + Sulfite + L-Cysteine + trdox  (cytosol)
   Genes: peg.2382

8. O-Succinyl-L-homoserine succinate-lyase (adding cysteine), EC 4.2.99.9
   Succinate + Cystathionine <-> L-Cysteine + O-Succinyl-L-homoserine  (cytosol)
   Genes: peg.3858

9. O-Succinyl-L-homoserine succinate-lyase (adding cysteine), EC 2.5.1.48
   H2O + O-Succinyl-L-homoserine -> NH3 + Succinate + H+ + 2-Oxobutyrate  (cytosol)
   Genes: peg.3858

10. Cystathionine L-homocysteine-lyase (deaminating), EC 4.4.1.8
   H2O + Cystathionine -> NH3 + Pyruvate + Homocysteine  (cytosol)
   Genes: (peg.2956) or (peg.1608)

11. 5-Methyltetrahydropteroyltri-L-glutamate:L-homocysteine, EC 2.1.1.14
   Homocysteine + 5-Methyltetrahydropteroyltri-L-glutamate <-> L-Methionine + Tetrahydropteroyltri-L-glutamate  (cytosol)
   Genes: peg.3756

12. ATP:L-methione S-adenosyltransferase, EC 2.5.1.6
   H2O + ATP + L-Methionine -> Phosphate + PPi + S-Adenosyl-L-methionine  (cytosol)
   Genes: peg.2893

13. S-Adenosyl-L-methionine:L-homocysteine S-methyltransferase, EC 2.1.1.10
   S-Adenosyl-L-methionine + Homocysteine -> S-Adenosyl-homocysteine + L-Methionine + H+  (cytosol)
   Genes: peg.256

14. S-Adenosyl-L-homocysteine homocysteinylribohydrolase, EC 3.2.2.9
   H2O + S-Adenosyl-homocysteine <-> Adenine + S-Ribosylhomocysteine  (cytosol)
   Genes: peg.160

15. S-(5-deoxy-D-ribos-5-yl)-L-homocysteine homocysteine-lyase, EC 4.4.1.21
   S-Ribosylhomocysteine <-> Homocysteine + 4-5-dihydroxy-2-3-pentanedione  (cytosol)
   Genes: peg.2646

16. 5-Methyltetrahydrofolate:L-homocysteine S-methyltransferase, EC 2.1.1.14
   Homocysteine + 5-Methyltetrahydrofolate <-> L-Methionine + Tetrahydrofolate  (cytosol)
   Genes: peg.3928

17. ATP:L-homoserine O-phosphotransferase, EC 2.7.1.39
   ATP + L-Homoserine <-> ADP + O-Phospho-L-homoserine  (cytosol)
   Genes: peg.3

18. Succinyl-CoA:L-homoserine O-succinyltransferase, EC 2.3.1.46
   Succinyl-CoA + L-Homoserine -> CoA + O-Succinyl-L-homoserine  (cytosol)
   Genes: peg.3922

Subsystem: Methionine Biosynthesis